One subsystem of bin26.mdl (vicru93/Community-scale-metabolic-modelling-in-AD), a genome-scale metabolic model of an organism or community that the file does not name: 51 reactions and 62 genes.
The model file names no subsystems; reactions are grouped by the subsystem or pathway that their identifiers have in BiGG, VMH, KEGG or MetaCyc, so a group may be only a fragment of its pathway.

1. XTP pyrophosphohydrolase, EC 3.6.1.-, 3.6.1.66, 3.6.1.19
   H2O + XTP -> PPi + 2 H+ + XMP  (cytosol)
   Genes: bin26.fa_assembly.RAST.CDS.3055

2. Xanthosine-5'-phosphate:L-glutamine amido-ligase (AMP-forming), EC 6.3.5.2
   H2O + ATP + L-Glutamine + XMP -> PPi + AMP + L-Glutamate + 3 H+ + GMP  (cytosol)
   Genes: bin26.fa_assembly.RAST.CDS.1569 or bin26.fa_assembly.RAST.CDS.1569

3. Guanosine 5'-monophosphate phosphohydrolase, EC 3.1.3.5
   H2O + GMP -> Phosphate + Guanosine  (cytosol)
   Genes: (bin26.fa_assembly.RAST.CDS.3306_mRNA and bin26.fa_assembly.RAST.CDS.3306) or (bin26.fa_assembly.RAST.CDS.1386 and bin26.fa_assembly.RAST.CDS.1386_mRNA) or (bin26.fa_assembly.RAST.CDS.1265 and bin26.fa_assembly.RAST.CDS.1265_mRNA)

4. Guanosine ribohydrolase, EC 3.2.2.1, 3.2.2.8
   H2O + Guanosine <-> D-Ribose + Guanine  (cytosol)
   Genes: bin26.fa_assembly.RAST.CDS.3174_mRNA and bin26.fa_assembly.RAST.CDS.3174

5. Xanthosine ribohydrolase, EC 3.2.2.1, 3.2.2.8
   H2O + Xanthosine <-> D-Ribose + XAN  (cytosol)
   Genes: bin26.fa_assembly.RAST.CDS.3174_mRNA and bin26.fa_assembly.RAST.CDS.3174

6. Inosine ribohydrolase, EC 3.2.2.1, 3.2.2.2, 3.2.2.8
   H2O + Inosine <-> D-Ribose + HYXN  (cytosol)
   Genes: bin26.fa_assembly.RAST.CDS.3174_mRNA and bin26.fa_assembly.RAST.CDS.3174

7. XMP:pyrophosphate phosphoribosyltransferase, EC 2.4.2.22, 2.4.2.8
   PRPP + XAN -> PPi + H+ + XMP  (cytosol)
   Genes: bin26.fa_assembly.RAST.CDS.2441 and bin26.fa_assembly.RAST.CDS.2441_mRNA

8. Xanthosine 5'-phosphate phosphohydrolase, EC 3.1.3.5
   H2O + XMP -> Phosphate + Xanthosine  (cytosol)
   Genes: (bin26.fa_assembly.RAST.CDS.3306_mRNA and bin26.fa_assembly.RAST.CDS.3306) or (bin26.fa_assembly.RAST.CDS.1386 and bin26.fa_assembly.RAST.CDS.1386_mRNA) or (bin26.fa_assembly.RAST.CDS.1265 and bin26.fa_assembly.RAST.CDS.1265_mRNA)

9. IMP:NAD+ oxidoreductase, EC 1.1.1.205
   H2O + NAD + IMP <-> NADH + H+ + XMP  (cytosol)
   Genes: bin26.fa_assembly.RAST.CDS.909

10. ATP:GMP phosphotransferase, EC 2.7.4.8
   ATP + H+ + GMP <-> ADP + GDP  (cytosol)
   Genes: bin26.fa_assembly.RAST.CDS.1742_mRNA and bin26.fa_assembly.RAST.CDS.1742

11. guanosine-3',5'-bis(diphosphate) 3'-diphosphohydrolase, EC 3.1.7.2
   H2O + Guanosine 3',5'-bis(diphosphate) -> PPi + GDP  (cytosol)
   Genes: bin26.fa_assembly.RAST.CDS.3045

12. ATP:AMP phosphotransferase, EC 2.7.4.3
   ATP + AMP + H+ <-> 2 ADP  (cytosol)
   Genes: bin26.fa_assembly.RAST.CDS.863_mRNA and bin26.fa_assembly.RAST.CDS.863

13. 2'-Deoxyguanosine 5'-triphosphate:oxydized-thioredoxin 2'-oxidoreductase, EC 1.17.4.2
   GTP + trdrd -> H2O + dGTP + trdox  (cytosol)
   Genes: bin26.fa_assembly.RAST.CDS.2447_mRNA and bin26.fa_assembly.RAST.CDS.2448_mRNA and bin26.fa_assembly.RAST.CDS.2950 and bin26.fa_assembly.RAST.CDS.2448 and bin26.fa_assembly.RAST.CDS.2950_mRNA and bin26.fa_assembly.RAST.CDS.2447

14. ATP:dGDP phosphotransferase, EC 2.7.4.6
   ATP + dGDP <-> ADP + dGTP  (cytosol)
   Genes: bin26.fa_assembly.RAST.CDS.3070_mRNA and bin26.fa_assembly.RAST.CDS.3070 and bin26.fa_assembly.RAST.CDS.71 and bin26.fa_assembly.RAST.CDS.71_mRNA

15. 2'-Deoxyguanosine 5'-triphosphate diphosphohydrolase, EC 3.6.1.-, 3.6.1.19
   H2O + dGTP -> PPi + 2 H+ + dGMP  (cytosol)
   Genes: bin26.fa_assembly.RAST.CDS.965_mRNA and bin26.fa_assembly.RAST.CDS.965

16. 2'-Deoxyguanosine 5'-monophosphate phosphohydrolase, EC 3.1.3.5
   H2O + dGMP -> Phosphate + Deoxyguanosine  (cytosol)
   Genes: (bin26.fa_assembly.RAST.CDS.3306_mRNA and bin26.fa_assembly.RAST.CDS.3306) or (bin26.fa_assembly.RAST.CDS.1386 and bin26.fa_assembly.RAST.CDS.1386_mRNA) or (bin26.fa_assembly.RAST.CDS.1265 and bin26.fa_assembly.RAST.CDS.1265_mRNA)

17. dGTP triphosphohydrolase, EC 3.1.5.1
   Deoxyguanosine + Triphosphate -> H2O + dGTP  (cytosol)

18. ATP:(d)GMP phosphotransferase, EC 2.7.4.8, 2.7.4.12
   ATP + H+ + dGMP <-> ADP + dGDP  (cytosol)
   Genes: bin26.fa_assembly.RAST.CDS.1742_mRNA and bin26.fa_assembly.RAST.CDS.1742

19. 5-phosphoribosylamine:diphosphate phospho-alpha-D-ribosyltransferase (glutamate-amidating), EC 2.4.2.14
   H2O + L-Glutamine + PRPP -> PPi + L-Glutamate + H+ + 5-Phosphoribosylamine  (cytosol)
   Genes: bin26.fa_assembly.RAST.CDS.553_mRNA and bin26.fa_assembly.RAST.CDS.553

20. 5-Phospho-D-ribosylamine:glycine ligase (ADP-forming), EC 6.3.4.13
   ATP + Glycine + 5-Phosphoribosylamine -> ADP + Phosphate + H+ + GAR  (cytosol)
   Genes: bin26.fa_assembly.RAST.CDS.551_mRNA and bin26.fa_assembly.RAST.CDS.551

21. 10-Formyltetrahydrofolate:5'-phosphoribosylglycinamide formyltransferase, EC 2.1.2.2
   10-Formyltetrahydrofolate + GAR <-> H+ + Tetrahydrofolate + N-Formyl-GAR  (cytosol)
   Genes: bin26.fa_assembly.RAST.CDS.839_mRNA and bin26.fa_assembly.RAST.CDS.2109 and bin26.fa_assembly.RAST.CDS.2109_mRNA and bin26.fa_assembly.RAST.CDS.839

22. 10-Formyltetrahydrofolate:5'-phosphoribosyl-5-amino-4-imidazolecarboxamide formyltransferase, EC 2.1.2.3
   10-Formyltetrahydrofolate + AICAR <-> Tetrahydrofolate + FAICAR  (cytosol)
   Genes: bin26.fa_assembly.RAST.CDS.972 and bin26.fa_assembly.RAST.CDS.972_mRNA and bin26.fa_assembly.RAST.CDS.1707

23. IMP 1,2-hydrolase (decyclizing), EC 2.1.2.3, 3.5.4.10
   H2O + IMP <-> FAICAR  (cytosol)
   Genes: bin26.fa_assembly.RAST.CDS.1707

24. 5'-Phosphoribosylformylglycinamide:L-glutamine amido-ligase (ADP-forming), EC 6.3.5.3
   H2O + ATP + L-Glutamine + N-Formyl-GAR -> ADP + Phosphate + L-Glutamate + H+ + 5'-Phosphoribosylformylglycinamidine  (cytosol)
   Genes: bin26.fa_assembly.RAST.CDS.646_mRNA and bin26.fa_assembly.RAST.CDS.2289_mRNA and bin26.fa_assembly.RAST.CDS.646 and bin26.fa_assembly.RAST.CDS.2289

25. 2-(Formamido)-N1-(5-phosphoribosyl)acetamidine cyclo-ligase (ADP-forming), EC 6.3.3.1
   ATP + 5'-Phosphoribosylformylglycinamidine -> ADP + Phosphate + H+ + AIR  (cytosol)
   Genes: bin26.fa_assembly.RAST.CDS.554_mRNA and bin26.fa_assembly.RAST.CDS.554

26. ATP:GDP phosphotransferase, EC 2.7.4.6
   ATP + GDP <-> ADP + GTP  (cytosol)
   Genes: bin26.fa_assembly.RAST.CDS.3070_mRNA and bin26.fa_assembly.RAST.CDS.3070 and bin26.fa_assembly.RAST.CDS.71 and bin26.fa_assembly.RAST.CDS.71_mRNA

27. Adenosine 5'-monophosphate phosphohydrolase, EC 3.1.3.5
   H2O + AMP -> Phosphate + Adenosine  (cytosol)
   Genes: (bin26.fa_assembly.RAST.CDS.3306_mRNA and bin26.fa_assembly.RAST.CDS.3306) or (bin26.fa_assembly.RAST.CDS.1386 and bin26.fa_assembly.RAST.CDS.1386_mRNA)

28. ATP:adenosine 5'-phosphotransferase, EC 2.7.1.74, 2.7.1.20
   ATP + Adenosine -> ADP + AMP + H+  (cytosol)

29. 5-carboxyamino-1-(5-phospho-D-ribosyl)imidazole carboxymutase, EC 5.4.99.18
   5-phosphoribosyl-5-carboxyaminoimidazole <-> 5'-Phosphoribosyl-4-carboxy-5-aminoimidazole  (cytosol)
   Genes: bin26.fa_assembly.RAST.CDS.552 and bin26.fa_assembly.RAST.CDS.552_mRNA

30. ATP:IDP phosphotransferase, EC 2.7.4.6
   ATP + IDP <-> ADP + ITP  (cytosol)
   Genes: bin26.fa_assembly.RAST.CDS.3070_mRNA and bin26.fa_assembly.RAST.CDS.3070 and bin26.fa_assembly.RAST.CDS.71 and bin26.fa_assembly.RAST.CDS.71_mRNA

31. Inosine 5'-triphosphate pyrophosphohydrolase, EC 3.6.1.-, 3.6.1.8, 3.6.1.19
   H2O + ITP -> PPi + 2 H+ + IMP  (cytosol)
   Genes: bin26.fa_assembly.RAST.CDS.3055

32. IMP:L-aspartate ligase (GDP-forming), EC 6.3.4.4
   GTP + L-Aspartate + IMP -> Phosphate + GDP + 2 H+ + Adenylosuccinate  (cytosol)
   Genes: bin26.fa_assembly.RAST.CDS.1078_mRNA and bin26.fa_assembly.RAST.CDS.1078

33. N6-(1,2-dicarboxyethyl)AMP AMP-lyase (fumarate-forming), EC 4.3.2.2
   Adenylosuccinate <-> AMP + Fumarate  (cytosol)
   Genes: bin26.fa_assembly.RAST.CDS.3486 or bin26.fa_assembly.RAST.CDS.3486

34. 1-(5'-Phosphoribosyl)-5-amino-4-(N-succinocarboxamide)-imidazole AMP-lyase, EC 4.3.2.2
   SAICAR <-> H+ + Fumarate + AICAR  (cytosol)
   Genes: bin26.fa_assembly.RAST.CDS.3486

35. Inosine 5'-monophosphate phosphohydrolase, EC 3.1.3.5, 3.1.3.99
   H2O + IMP -> Phosphate + Inosine  (cytosol)
   Genes: (bin26.fa_assembly.RAST.CDS.3306_mRNA and bin26.fa_assembly.RAST.CDS.3306) or (bin26.fa_assembly.RAST.CDS.1386 and bin26.fa_assembly.RAST.CDS.1386_mRNA) or (bin26.fa_assembly.RAST.CDS.1265 and bin26.fa_assembly.RAST.CDS.1265_mRNA)

36. ADPribose ribophosphohydrolase, EC 3.6.1.-, 3.6.1.13, 3.6.1.21, 3.6.1.53
   H2O + ADPribose -> AMP + 2 H+ + ribose-5-phosphate  (cytosol)
   Genes: bin26.fa_assembly.RAST.CDS.2406_mRNA and bin26.fa_assembly.RAST.CDS.2406

37. AMP phosphoribohydrolase, EC 3.2.2.4
   ribose-5-phosphate + Adenine -> H2O + AMP  (cytosol)

38. ATP:sulfate adenylyltransferase, EC 2.7.7.4
   ATP + Sulfate <-> PPi + APS  (cytosol)
   Genes: bin26.fa_assembly.RAST.CDS.2880_mRNA and bin26.fa_assembly.RAST.CDS.2880

39. ATP:GTP 3'-diphosphotransferase, EC 2.7.6.5
   ATP + GTP -> AMP + 2 H+ + Guanosine 5'-triphosphate,3'-diphosphate  (cytosol)
   Genes: bin26.fa_assembly.RAST.CDS.3045

40. ATP diphosphate-lyase (cyclizing; 3',5'-cyclic-AMP-forming), EC 4.6.1.1
   ATP -> PPi + H+ + cAMP  (cytosol)
   Genes: bin26.fa_assembly.RAST.CDS.564 and bin26.fa_assembly.RAST.CDS.564_mRNA and bin26.fa_assembly.RAST.CDS.105 and bin26.fa_assembly.RAST.CDS.105_mRNA

41. ATP:dAMP phosphotransferase, EC 2.7.4.11, 2.7.4.3
   ATP + H+ + dAMP <-> ADP + dADP  (cytosol)
   Genes: bin26.fa_assembly.RAST.CDS.863_mRNA and bin26.fa_assembly.RAST.CDS.863

42. ATP:dADP phosphotransferase, EC 2.7.4.6
   ATP + dADP <-> ADP + dATP  (cytosol)
   Genes: bin26.fa_assembly.RAST.CDS.3070_mRNA and bin26.fa_assembly.RAST.CDS.3070 and bin26.fa_assembly.RAST.CDS.71 and bin26.fa_assembly.RAST.CDS.71_mRNA

43. 2'-Deoxyadenosine 5'-monophosphate phosphohydrolase, EC 3.1.3.5
   H2O + dAMP -> Phosphate + Deoxyadenosine  (cytosol)
   Genes: (bin26.fa_assembly.RAST.CDS.3306_mRNA and bin26.fa_assembly.RAST.CDS.3306) or (bin26.fa_assembly.RAST.CDS.1386 and bin26.fa_assembly.RAST.CDS.1386_mRNA) or (bin26.fa_assembly.RAST.CDS.1265 and bin26.fa_assembly.RAST.CDS.1265_mRNA)

44. GTP diphosphohydrolase (diphosphate-forming), EC 3.6.1.8, 3.6.1.19
   H2O + GTP -> PPi + 2 H+ + GMP  (cytosol)
   Genes: bin26.fa_assembly.RAST.CDS.965_mRNA and bin26.fa_assembly.RAST.CDS.965

45. 2'-Deoxyguanosine 5'-diphosphate:oxidized-thioredoxin 2'-oxidoreductase, EC 1.17.4.1
   GDP + trdrd -> H2O + dGDP + trdox  (cytosol)
   Genes: bin26.fa_assembly.RAST.CDS.1341 and bin26.fa_assembly.RAST.CDS.3510

46. ATP diphosphohydrolase (diphosphate-forming), EC 3.6.1.8
   H2O + ATP -> PPi + AMP + 2 H+  (cytosol)
   Genes: bin26.fa_assembly.RAST.CDS.965_mRNA and bin26.fa_assembly.RAST.CDS.965

47. ATP:dIDP phosphotransferase, EC 2.7.4.6
   ATP + dIDP <-> ADP + dITP  (cytosol)
   Genes: bin26.fa_assembly.RAST.CDS.3070_mRNA and bin26.fa_assembly.RAST.CDS.3070 and bin26.fa_assembly.RAST.CDS.71 and bin26.fa_assembly.RAST.CDS.71_mRNA

48. 2'-Deoxyinosine-5'-triphosphate pyrophosphohydrolase, EC 3.6.1.-, 3.6.1.19
   H2O + dITP -> PPi + 2 H+ + dIMP  (cytosol)
   Genes: bin26.fa_assembly.RAST.CDS.3055

49. 2'-Deoxyadenosine 5'-triphosphate:oxydized-thioredoxin 2'-oxidoreductase, EC 1.17.4.2
   ATP + trdrd -> H2O + dATP + trdox  (cytosol)
   Genes: bin26.fa_assembly.RAST.CDS.2447_mRNA and bin26.fa_assembly.RAST.CDS.2448_mRNA and bin26.fa_assembly.RAST.CDS.2950 and bin26.fa_assembly.RAST.CDS.2448 and bin26.fa_assembly.RAST.CDS.2950_mRNA and bin26.fa_assembly.RAST.CDS.2447

50. rxn04457
   5-Hydroxy-2-oxo-4-ureido-2,5-dihydro-1H-imidazole-5-carboxylate -> CO2 + (R)-Allantoin  (cytosol)

51. ATP hydrolysis, EC 3.6.3.25, 3.6.3.26, 3.6.3.33, 3.6.3.21, 3.6.3.22, 3.6.3.39, 3.6.4.2, 3.6.4.10, 3.6.3.52, 3.6.1.5, 3.6.3.12, 3.6.3.7, 3.6.3.31, 3.6.4.12, 3.6.3.20, 3.6.3.11, 3.6.4.1, 3.6.4.8, 3.6.3.32, 3.6.3.37, 3.6.3.14, 3.6.3.9, 3.6.3.15, 3.6.3.2, 3.6.3.38, 3.6.3.8, 3.6.3.4, 3.6.3.28, 3.6.4.11, 3.6.3.18, 3.6.3.55, 3.6.3.27, 3.6.3.49, 3.6.1.15, 3.6.3.40, 3.6.3.6, 3.6.3.1, 3.6.3.53, 3.6.3.44, 3.6.3.42, 3.6.4.6, 3.6.3.34, 3.6.4.13, 3.6.1.8, 3.6.1.3, 3.6.4.7, 3.6.3.30, 3.6.3.23, 3.6.4.3, 3.6.3.46, 3.6.3.10, 3.6.3.36, 3.6.3.54, 3.6.4.9, 3.6.3.51, 3.6.3.16, 3.6.3.43, 3.6.3.47, 3.6.3.24, 3.6.3.35, 3.6.4.4, 3.6.4.5, 3.6.3.50, 3.6.3.19, 3.6.3.3, 3.6.3.29, 3.6.3.17, 3.6.3.41, 3.6.3.48, 3.6.3.5
   ATP + H2O -> ADP + Phosphate + H+  (cytosol)

Subsystem: Purine metabolism